# Dioxin degradation - Paraburkholderia phytofirmans OLGA172
KEGG pathway buz00621
Organism: Paraburkholderia phytofirmans OLGA172 (Prokaryotes > Bacteria > Betaproteobacteria > Paraburkholderia)
Genes are placed on KEGG's reference pathway by orthology. The organism may not use every step.
Class: Metabolism > Xenobiotics biodegradation and metabolism

Dioxins and dioxin-like compounds, including PCDDs, PCDFs and PCBs, are persistent organic pollutants (POPs) that are resistant to environmental degradation. However, POPs can be degraded by certain microorganisms with acquisition of a novel set of enzymes, such as biphenyl degradation by Paraburkholderia xenovorans LB400 involving four novel enzymes encoded in operon-like structures. DDT, another POP, and carbazol are also known to be degraded in similar pathways.

Reactions
- 2-Hydroxy-2,4-pentadienoate => 4-Hydroxy-2-oxopentanoate. 2-Hydroxy-2,4-pentadienoate + H2O <=> 4-Hydroxy-2-oxopentanoate (R02601, EC 4.2.1.80). Catalysed by 2-keto-4-pentenoate hydratase: AYM40_26540, AYM40_20600, AYM40_09060; 2-oxopent-4-enoate/cis-2-oxohex-4-enoate hydratase: AYM40_21220.
- 4-Hydroxy-2-oxopentanoate => Pyruvate + Acetaldehyde. Acetaldehyde + Pyruvate <=> 4-Hydroxy-2-oxopentanoate (R00750, EC 4.1.3.39). Catalysed by 4-hydroxy 2-oxovalerate aldolase: AYM40_21230, AYM40_26555.
- Acetaldehyde => Acetyl-CoA. Acetaldehyde + CoA + NAD+ <=> Acetyl-CoA + NADH + H+ (R00228, EC 1.2.1.10). Catalysed by acetaldehyde dehydrogenase: AYM40_21225, AYM40_26550.
- 2-Hydroxymuconate <=> gamma-Oxalocrotonate (R03966, EC 5.3.2.6). Catalysed by 4-oxalocrotonate tautomerase: AYM40_24485, AYM40_34090.
